Pathway: Thiamine metabolism - Mycobacterium tuberculosis Beijing/NITR203
KEGG pathway mtj00730
Organism: Mycobacterium tuberculosis Beijing/NITR203 (Prokaryotes > Bacteria > Actinomycetota > Mycobacterium)
Derived from the reference map by orthology, which does not show that the pathway is active here.
Class: Metabolism > Metabolism of cofactors and vitamins

Thiamine biosynthesis, prokaryotes, AIR (+ DXP/glycine) => TMP/TPP (module M00895, partly present):
1) Sulfur-carrier protein => Adenylyl-[sulfur-carrier protein]. Reaction R07459. No gene is listed for this step.
2) Adenylyl-[sulfur-carrier protein] => Thiocarboxy-[sulfur-carrier protein]. Reaction R07461. No gene is listed for this step.
3) New starting compound: Glycine => Iminoglycine. Glycine + Oxygen <=> Iminoglycine + Hydrogen peroxide (R07463, EC 1.4.3.19). Catalysed by glycine oxidase: J112_02210.
4) 1-Deoxy-D-xylulose 5-phosphate + Iminoglycine + Thiocarboxy-[sulfur-carrier protein] => 2-[(2R,5Z)-2-Carboxy-4-methylthiazol-5(2H)-ylidene]ethyl phosphate. 1-Deoxy-D-xylulose 5-phosphate + Iminoglycine + Thiocarboxy-[sulfur-carrier protein] <=> 2-[(2R,5Z)-2-Carboxy-4-methylthiazol-5(2H)-ylidene]ethyl phosphate + Sulfur-carrier protein + 2 H2O (R10247, EC 2.8.1.10). Catalysed by thiazole synthase: thiG (J112_02220).
5) 2-[(2R,5Z)-2-Carboxy-4-methylthiazol-5(2H)-ylidene]ethyl phosphate => 2-(2-Carboxy-4-methylthiazol-5-yl)ethyl phosphate. Reaction R09977. No gene is listed for this step.
6) New starting compound: Aminoimidazole ribotide => 4-Amino-2-methyl-5-(phosphooxymethyl)pyrimidine. Aminoimidazole ribotide + S-Adenosyl-L-methionine <=> 4-Amino-2-methyl-5-(phosphooxymethyl)pyrimidine + 5'-Deoxyadenosine + L-Methionine + Formate + CO (R03472, EC 4.1.99.17). Catalysed by phosphomethylpyrimidine synthase: J112_02255.
7) 4-Amino-2-methyl-5-(phosphooxymethyl)pyrimidine => 4-Amino-5-hydroxymethyl-2-methylpyrimidine diphosphate. ATP + 4-Amino-2-methyl-5-(phosphooxymethyl)pyrimidine <=> ADP + 4-Amino-5-hydroxymethyl-2-methylpyrimidine diphosphate (R04509, EC 2.7.4.7). Catalysed by hydroxymethylpyrimidine/phosphomethylpyrimidine kinase: J112_02250.
8) 4-Amino-5-hydroxymethyl-2-methylpyrimidine diphosphate + 2-(2-Carboxy-4-methylthiazol-5-yl)ethyl phosphate => Thiamin monophosphate. 4-Amino-5-hydroxymethyl-2-methylpyrimidine diphosphate + 2-(2-Carboxy-4-methylthiazol-5-yl)ethyl phosphate <=> Thiamin monophosphate + Diphosphate + CO2 (R10712, EC 2.5.1.3). Catalysed by thiamine-phosphate pyrophosphorylase: thiE (J112_02205).
9) Thiamin monophosphate => Thiamin diphosphate. ATP + Thiamin monophosphate <=> ADP + Thiamin diphosphate (R00617, EC 2.7.4.16). Catalysed by thiamine-monophosphate kinase: J112_15940.

Thiamine salvage pathway, HMP/HET => TMP (module M00899, partly present):
1) 5-(2-Hydroxyethyl)-4-methylthiazole => 4-Methyl-5-(2-phosphooxyethyl)thiazole. Reaction R04448. No gene is listed for this step.
2) New starting compound: 4-Amino-5-hydroxymethyl-2-methylpyrimidine => 4-Amino-2-methyl-5-(phosphooxymethyl)pyrimidine. ATP + 4-Amino-5-hydroxymethyl-2-methylpyrimidine <=> ADP + 4-Amino-2-methyl-5-(phosphooxymethyl)pyrimidine (R03471, EC 2.7.1.49). Catalysed by hydroxymethylpyrimidine/phosphomethylpyrimidine kinase: J112_02250.
3) 4-Amino-2-methyl-5-(phosphooxymethyl)pyrimidine => 4-Amino-5-hydroxymethyl-2-methylpyrimidine diphosphate. Reaction R04509 (J112_02250), as in step 7 of module M00895.
4) 4-Amino-5-hydroxymethyl-2-methylpyrimidine diphosphate + 4-Methyl-5-(2-phosphooxyethyl)thiazole => Thiamin monophosphate. 4-Amino-5-hydroxymethyl-2-methylpyrimidine diphosphate + 4-Methyl-5-(2-phosphooxyethyl)thiazole <=> Diphosphate + Thiamin monophosphate (R03223, EC 2.5.1.3). Catalysed by thiamine-phosphate pyrophosphorylase: thiE.

Further reactions:
- Thiamin monophosphate => Thiamine. Thiamin monophosphate + H2O <=> Thiamine + Orthophosphate (R02135, EC 3.1.3.100). Catalysed by ribosome biogenesis GTPase / thiamine phosphate phosphatase: J112_17355.
- Thiamin diphosphate => Thiamin monophosphate. Thiamin diphosphate + H2O <=> Thiamin monophosphate + Orthophosphate (R00615, EC 3.6.1.-). Catalysed by ribosome biogenesis GTPase / thiamine phosphate phosphatase: J112_17355.
- Thiamin diphosphate => Thiamin triphosphate. Thiamin diphosphate + ADP <=> Thiamin triphosphate + AMP (R11319, EC 2.7.4.3). Catalysed by adenylate kinase: adk (J112_03915).
- D-Glyceraldehyde 3-phosphate + Pyruvate => 1-Deoxy-D-xylulose 5-phosphate. Pyruvate + D-Glyceraldehyde 3-phosphate <=> 1-Deoxy-D-xylulose 5-phosphate + CO2 (R05636, EC 2.2.1.7). Catalysed by 1-deoxy-D-xylulose-5-phosphate synthase: J112_18185, J112_14380.
- [Enzyme]-cysteine + L-Cysteine => [Enzyme]-S-sulfanylcysteine. [Enzyme]-cysteine + L-Cysteine <=> [Enzyme]-S-sulfanylcysteine + L-Alanine (R07460, EC 2.8.1.7). Catalysed by cysteine desulfurase: J112_16205.
